One subsystem of SRR9220656.asm1 (Gibbons-Lab/2021_microbiome_course_data), a genome-scale metabolic model of an organism or community that the file does not name: 11 reactions and 9 genes.
The model file names no subsystems; reactions are grouped by the subsystem or pathway that their identifiers have in BiGG, VMH, KEGG or MetaCyc, so a group may be only a fragment of its pathway.

1. Salicin 6-phosphate glucohydrolase
   H2O + Salicin 6-phosphate <-> 2-(Hydroxymethyl)phenol + Beta D glucose 6 phosphate  (cytosol)
   Genes: k141_125_84

2. Acylphosphatase (2)
   Acetyl phosphate + H2O -> Acetate + H+ + Phosphate  (cytosol)
   Genes: k141_149_99

3. Acetyl-CoA synthetase
   Acetate + ATP + Coenzyme A -> Acetyl-CoA + AMP + Diphosphate  (cytosol)
   Genes: k141_0_130

4. Isocitrate:NADP+ oxidoreductase (decarboxylating)
   Isocitrate + Nicotinamide adenine dinucleotide phosphate <-> H+ + Nicotinamide adenine dinucleotide phosphate - reduced + Oxalosuccinate  (cytosol)
   Genes: k141_29_14

5. Oxalosuccinate carboxy-lyase (2-oxoglutarate-forming)
   H+ + Oxalosuccinate -> 2-Oxoglutarate + CO2  (cytosol)
   Genes: k141_29_14

6. Lactate-quinone oxidoreductase
   L-Lactate + Menaquinone 7 -> Menaquinol 7 + Pyruvate  (cytosol)
   Genes: k141_116_41

7. Pyruvate:menaquinone oxidoreductase
   H2O + Menaquinone 7 + Pyruvate -> Acetate + CO2 + Menaquinol 7  (cytosol)
   Genes: k141_194_76

8. Malate dehydrogenase (menaquinone 7 as acceptor)
   L-Malate + Menaquinone 7 -> Menaquinol 7 + Oxaloacetate  (cytosol)
   Genes: k141_116_41

9. Phosphofructokinase (s7p)
   ATP + Sedoheptulose 7-phosphate -> ADP + Sedoheptulose 1,7-bisphosphate + H+  (cytosol)
   Genes: k141_73_83

10. Glyceraldehyde-3-phosphate dehydrogenase
   Glyceraldehyde 3-phosphate + Nicotinamide adenine dinucleotide + Phosphate -> 3-Phospho-D-glyceroyl phosphate + Nicotinamide adenine dinucleotide - reduced + H+  (cytosol)
   Genes: k141_28_108

11. Glyceraldehyde-3-phosphate dehydrogenase (NADP)
   3-Phospho-D-glyceroyl phosphate + Nicotinamide adenine dinucleotide phosphate - reduced + H+ -> Glyceraldehyde 3-phosphate + Nicotinamide adenine dinucleotide phosphate + Phosphate  (cytosol)
   Genes: k141_125_56

Subsystem: Energy Production and Conversion